A KEGG organism pathway
Organism: Chrysemys picta (western painted turtle) (Eukaryotes > Animals > Reptiles > Testudines) (part 1 of 14)
Genes are placed on KEGG's reference pathway by orthology. The organism may not use every step.

## Reaction sequence 1
(1) Acetyl-[acyl-carrier protein] + Malonyl-[acyl-carrier protein] <=> Acetoacetyl-[acp]. Acetyl-[acyl-carrier protein] + Malonyl-[acyl-carrier protein] <=> Acetoacetyl-[acp] + CO2 + Acyl-carrier protein (R04355, EC 2.3.1.179, 2.3.1.85). Catalysed by fatty acid synthase, animal type: FASN (101942965); 3-oxoacyl-[acyl-carrier-protein] synthase II: OXSM (101953807).
(2) Acetoacetyl-[acp] <=> (3R)-3-Hydroxybutanoyl-[acyl-carrier protein]. (3R)-3-Hydroxybutanoyl-[acyl-carrier protein] + NADP+ <=> Acetoacetyl-[acp] + NADPH + H+ (R04533, EC 2.3.1.85, 1.1.1.-). Catalysed by fatty acid synthase, animal type: FASN; carbonyl reductase 4 / 3-oxoacyl-[acyl-carrier protein] reductase beta subunit: CBR4 (101938787).
(3) (3R)-3-Hydroxybutanoyl-[acyl-carrier protein] <=> But-2-enoyl-[acyl-carrier protein]. (3R)-3-Hydroxybutanoyl-[acyl-carrier protein] <=> But-2-enoyl-[acyl-carrier protein] + H2O (R04428, EC 2.3.1.85). Catalysed by fatty acid synthase, animal type: FASN.
(4) But-2-enoyl-[acyl-carrier protein] <=> Butyryl-[acp]. Butyryl-[acp] + NADP+ <=> But-2-enoyl-[acyl-carrier protein] + NADPH + H+ (R04430, EC 2.3.1.85, 1.3.1.-). Catalysed by fatty acid synthase, animal type: FASN; mitochondrial enoyl-[acyl-carrier protein] reductase / trans-2-enoyl-CoA reductase: MECR (101948358).
(5) Butyryl-[acp] + Malonyl-[acyl-carrier protein] <=> 3-Oxohexanoyl-[acp]. Butyryl-[acp] + Malonyl-[acyl-carrier protein] <=> 3-Oxohexanoyl-[acp] + CO2 + Acyl-carrier protein (R04952, EC 2.3.1.179, 2.3.1.85). Catalysed by fatty acid synthase, animal type: FASN; 3-oxoacyl-[acyl-carrier-protein] synthase II: OXSM.
(6) 3-Oxohexanoyl-[acp] <=> (3R)-3-Hydroxyhexanoyl-[acyl-carrier protein]. (3R)-3-Hydroxyhexanoyl-[acyl-carrier protein] + NADP+ <=> 3-Oxohexanoyl-[acp] + NADPH + H+ (R04953, EC 2.3.1.85, 1.1.1.-). Catalysed by fatty acid synthase, animal type: FASN; carbonyl reductase 4 / 3-oxoacyl-[acyl-carrier protein] reductase beta subunit: CBR4.
(7) (3R)-3-Hydroxyhexanoyl-[acyl-carrier protein] <=> trans-Hex-2-enoyl-[acp]. (3R)-3-Hydroxyhexanoyl-[acyl-carrier protein] <=> trans-Hex-2-enoyl-[acp] + H2O (R04954, EC 2.3.1.85). Catalysed by fatty acid synthase, animal type: FASN.
(8) trans-Hex-2-enoyl-[acp] <=> Hexanoyl-[acp]. Hexanoyl-[acp] + NADP+ <=> trans-Hex-2-enoyl-[acp] + NADPH + H+ (R04956, EC 2.3.1.85, 1.3.1.-). Catalysed by fatty acid synthase, animal type: FASN; mitochondrial enoyl-[acyl-carrier protein] reductase / trans-2-enoyl-CoA reductase: MECR.
(9) Hexanoyl-[acp] + Malonyl-[acyl-carrier protein] <=> 3-Oxooctanoyl-[acp]. Hexanoyl-[acp] + Malonyl-[acyl-carrier protein] <=> 3-Oxooctanoyl-[acp] + CO2 + Acyl-carrier protein (R04957, EC 2.3.1.179, 2.3.1.85). Catalysed by fatty acid synthase, animal type: FASN; 3-oxoacyl-[acyl-carrier-protein] synthase II: OXSM.
(10) 3-Oxooctanoyl-[acp] <=> (3R)-3-Hydroxyoctanoyl-[acyl-carrier protein]. (3R)-3-Hydroxyoctanoyl-[acyl-carrier protein] + NADP+ <=> 3-Oxooctanoyl-[acp] + NADPH + H+ (R04536, EC 2.3.1.85, 1.1.1.-). Catalysed by fatty acid synthase, animal type: FASN; carbonyl reductase 4 / 3-oxoacyl-[acyl-carrier protein] reductase beta subunit: CBR4.
(11) (3R)-3-Hydroxyoctanoyl-[acyl-carrier protein] <=> trans-Oct-2-enoyl-[acp]. (3R)-3-Hydroxyoctanoyl-[acyl-carrier protein] <=> trans-Oct-2-enoyl-[acp] + H2O (R04537, EC 2.3.1.85). Catalysed by fatty acid synthase, animal type: FASN.
(12) trans-Oct-2-enoyl-[acp] <=> Octanoyl-[acp]. Octanoyl-[acp] + NADP+ <=> trans-Oct-2-enoyl-[acp] + NADPH + H+ (R04959, EC 2.3.1.85, 1.3.1.-). Catalysed by fatty acid synthase, animal type: FASN; mitochondrial enoyl-[acyl-carrier protein] reductase / trans-2-enoyl-CoA reductase: MECR.
(13) Octanoyl-[acp] + Malonyl-[acyl-carrier protein] <=> 3-Oxodecanoyl-[acp]. Octanoyl-[acp] + Malonyl-[acyl-carrier protein] <=> 3-Oxodecanoyl-[acp] + CO2 + Acyl-carrier protein (R04960, EC 2.3.1.179, 2.3.1.85). Catalysed by fatty acid synthase, animal type: FASN; 3-oxoacyl-[acyl-carrier-protein] synthase II: OXSM.
(14) 3-Oxodecanoyl-[acp] <=> (3R)-3-Hydroxydecanoyl-[acyl-carrier protein]. (3R)-3-Hydroxydecanoyl-[acyl-carrier protein] + NADP+ <=> 3-Oxodecanoyl-[acp] + NADPH (R04534, EC 2.3.1.85, 1.1.1.-). Catalysed by fatty acid synthase, animal type: FASN; carbonyl reductase 4 / 3-oxoacyl-[acyl-carrier protein] reductase beta subunit: CBR4.
(15) (3R)-3-Hydroxydecanoyl-[acyl-carrier protein] <=> trans-Dec-2-enoyl-[acp]. (3R)-3-Hydroxydecanoyl-[acyl-carrier protein] <=> trans-Dec-2-enoyl-[acp] + H2O (R04535, EC 2.3.1.85). Catalysed by fatty acid synthase, animal type: FASN.
(16) trans-Dec-2-enoyl-[acp] <=> Decanoyl-[acp]. Decanoyl-[acp] + NADP+ <=> trans-Dec-2-enoyl-[acp] + NADPH + H+ (R04962, EC 2.3.1.85, 1.3.1.-). Catalysed by fatty acid synthase, animal type: FASN; mitochondrial enoyl-[acyl-carrier protein] reductase / trans-2-enoyl-CoA reductase: MECR.
(17) Decanoyl-[acp] + Malonyl-[acyl-carrier protein] <=> 3-Oxododecanoyl-[acp]. Decanoyl-[acp] + Malonyl-[acyl-carrier protein] <=> 3-Oxododecanoyl-[acp] + CO2 + Acyl-carrier protein (R04963, EC 2.3.1.179, 2.3.1.85). Catalysed by fatty acid synthase, animal type: FASN; 3-oxoacyl-[acyl-carrier-protein] synthase II: OXSM.
(18) 3-Oxododecanoyl-[acp] <=> (3R)-3-Hydroxydodecanoyl-[acyl-carrier protein]. (3R)-3-Hydroxydodecanoyl-[acyl-carrier protein] + NADP+ <=> 3-Oxododecanoyl-[acp] + NADPH + H+ (R04964, EC 2.3.1.85, 1.1.1.-). Catalysed by fatty acid synthase, animal type: FASN; carbonyl reductase 4 / 3-oxoacyl-[acyl-carrier protein] reductase beta subunit: CBR4.
(19) (3R)-3-Hydroxydodecanoyl-[acyl-carrier protein] <=> trans-Dodec-2-enoyl-[acp]. (3R)-3-Hydroxydodecanoyl-[acyl-carrier protein] <=> trans-Dodec-2-enoyl-[acp] + H2O (R04965, EC 2.3.1.85). Catalysed by fatty acid synthase, animal type: FASN.
(20) trans-Dodec-2-enoyl-[acp] <=> Dodecanoyl-[acyl-carrier protein]. Dodecanoyl-[acyl-carrier protein] + NADP+ <=> trans-Dodec-2-enoyl-[acp] + NADPH + H+ (R04725, EC 2.3.1.85, 1.3.1.-). Catalysed by fatty acid synthase, animal type: FASN; mitochondrial enoyl-[acyl-carrier protein] reductase / trans-2-enoyl-CoA reductase: MECR.
(21) Dodecanoyl-[acyl-carrier protein] + Malonyl-[acyl-carrier protein] <=> 3-Oxotetradecanoyl-[acp]. Dodecanoyl-[acyl-carrier protein] + Malonyl-[acyl-carrier protein] <=> 3-Oxotetradecanoyl-[acp] + CO2 + Acyl-carrier protein (R04726, EC 2.3.1.179, 2.3.1.85). Catalysed by fatty acid synthase, animal type: FASN; 3-oxoacyl-[acyl-carrier-protein] synthase II: OXSM.
(22) 3-Oxotetradecanoyl-[acp] <=> (3R)-3-Hydroxytetradecanoyl-[acyl-carrier protein]. (3R)-3-Hydroxytetradecanoyl-[acyl-carrier protein] + NADP+ <=> 3-Oxotetradecanoyl-[acp] + NADPH + H+ (R04566, EC 2.3.1.85, 1.1.1.-). Catalysed by fatty acid synthase, animal type: FASN; carbonyl reductase 4 / 3-oxoacyl-[acyl-carrier protein] reductase beta subunit: CBR4.
(23) (3R)-3-Hydroxytetradecanoyl-[acyl-carrier protein] <=> trans-Tetradec-2-enoyl-[acp]. (3R)-3-Hydroxytetradecanoyl-[acyl-carrier protein] <=> trans-Tetradec-2-enoyl-[acp] + H2O (R04568, EC 2.3.1.85). Catalysed by fatty acid synthase, animal type: FASN.
(24) trans-Tetradec-2-enoyl-[acp] <=> Tetradecanoyl-[acp]. Tetradecanoyl-[acp] + NADP+ <=> trans-Tetradec-2-enoyl-[acp] + NADPH + H+ (R04967, EC 2.3.1.85, 1.3.1.-). Catalysed by fatty acid synthase, animal type: FASN; mitochondrial enoyl-[acyl-carrier protein] reductase / trans-2-enoyl-CoA reductase: MECR.
(25) Tetradecanoyl-[acp] + Malonyl-[acyl-carrier protein] <=> 3-Oxohexadecanoyl-[acp]. Tetradecanoyl-[acp] + Malonyl-[acyl-carrier protein] <=> 3-Oxohexadecanoyl-[acp] + CO2 + Acyl-carrier protein (R04968, EC 2.3.1.179, 2.3.1.85). Catalysed by fatty acid synthase, animal type: FASN; 3-oxoacyl-[acyl-carrier-protein] synthase II: OXSM.
(26) 3-Oxohexadecanoyl-[acp] <=> (3R)-3-Hydroxypalmitoyl-[acyl-carrier protein]. (3R)-3-Hydroxypalmitoyl-[acyl-carrier protein] + NADP+ <=> 3-Oxohexadecanoyl-[acp] + NADPH + H+ (R04543, EC 2.3.1.85, 1.1.1.-). Catalysed by fatty acid synthase, animal type: FASN; carbonyl reductase 4 / 3-oxoacyl-[acyl-carrier protein] reductase beta subunit: CBR4.
(27) (3R)-3-Hydroxypalmitoyl-[acyl-carrier protein] <=> trans-Hexadec-2-enoyl-[acp]. (3R)-3-Hydroxypalmitoyl-[acyl-carrier protein] <=> trans-Hexadec-2-enoyl-[acp] + H2O (R04544, EC 2.3.1.85). Catalysed by fatty acid synthase, animal type: FASN.
(28) trans-Hexadec-2-enoyl-[acp] <=> Hexadecanoyl-[acp]. Hexadecanoyl-[acp] + NADP+ <=> trans-Hexadec-2-enoyl-[acp] + NADPH + H+ (R04970, EC 2.3.1.85, 1.3.1.-). Catalysed by fatty acid synthase, animal type: FASN; mitochondrial enoyl-[acyl-carrier protein] reductase / trans-2-enoyl-CoA reductase: MECR.

## Reaction sequence 2
(1) Palmitoyl-CoA <=> trans-Hexadec-2-enoyl-CoA. Palmitoyl-CoA + FAD <=> trans-Hexadec-2-enoyl-CoA + FADH2 (R01279, EC 1.3.3.6, 1.3.8.7, 1.3.8.8, 1.3.8.9). Catalysed by acyl-CoA oxidase: ACOX3 (101934853), ACOX1 (101943673); acyl-CoA dehydrogenase: ACADM (101946138); long-chain-acyl-CoA dehydrogenase: ACADL (101943787); very long chain acyl-CoA dehydrogenase: 101946768, ACADVL (101948805).
(2) trans-Hexadec-2-enoyl-CoA <=> (S)-3-Hydroxyhexadecanoyl-CoA. (S)-3-Hydroxyhexadecanoyl-CoA <=> trans-Hexadec-2-enoyl-CoA + H2O (R04738, EC 4.2.1.17). Catalysed by enoyl-CoA hydratase: ECHS1 (101934752); enoyl-CoA hydratase / 3-hydroxyacyl-CoA dehydrogenase / 3,2-trans-enoyl-CoA isomerase: EHHADH (101941626); enoyl-CoA hydratase / long-chain 3-hydroxyacyl-CoA dehydrogenase: HADHA (101942783).
(3) (S)-3-Hydroxyhexadecanoyl-CoA <=> 3-Oxopalmitoyl-CoA. (S)-3-Hydroxyhexadecanoyl-CoA + NAD+ <=> 3-Oxopalmitoyl-CoA + NADH + H+ (R04737, EC 1.1.1.211, 1.1.1.35). Catalysed by 3-hydroxyacyl-CoA dehydrogenase: HADH (101953292); enoyl-CoA hydratase / 3-hydroxyacyl-CoA dehydrogenase / 3,2-trans-enoyl-CoA isomerase: EHHADH; enoyl-CoA hydratase / long-chain 3-hydroxyacyl-CoA dehydrogenase: HADHA.
(4) 3-Oxopalmitoyl-CoA <=> Tetradecanoyl-CoA + Acetyl-CoA. Tetradecanoyl-CoA + Acetyl-CoA <=> CoA + 3-Oxopalmitoyl-CoA (R03991, EC 2.3.1.16). Catalysed by acetyl-CoA acyltransferase 2: ACAA2 (101948785); acetyl-CoA acyltransferase: HADHB (101942506); acetyl-CoA acyltransferase 1: ACAA1 (101943221).
(5) Tetradecanoyl-CoA <=> trans-Tetradec-2-enoyl-CoA. Tetradecanoyl-CoA + FAD <=> trans-Tetradec-2-enoyl-CoA + FADH2 (R03990, EC 1.3.3.6, 1.3.8.7, 1.3.8.8, 1.3.8.9). Catalysed by acyl-CoA oxidase: ACOX3, ACOX1; acyl-CoA dehydrogenase: ACADM; long-chain-acyl-CoA dehydrogenase: ACADL; very long chain acyl-CoA dehydrogenase: 101946768, ACADVL.
(6) trans-Tetradec-2-enoyl-CoA <=> (S)-3-Hydroxytetradecanoyl-CoA. (S)-3-Hydroxytetradecanoyl-CoA <=> trans-Tetradec-2-enoyl-CoA + H2O (R04740, EC 4.2.1.17). Catalysed by enoyl-CoA hydratase: ECHS1; enoyl-CoA hydratase / 3-hydroxyacyl-CoA dehydrogenase / 3,2-trans-enoyl-CoA isomerase: EHHADH; enoyl-CoA hydratase / long-chain 3-hydroxyacyl-CoA dehydrogenase: HADHA.
(7) (S)-3-Hydroxytetradecanoyl-CoA <=> 3-Oxotetradecanoyl-CoA. (S)-3-Hydroxytetradecanoyl-CoA + NAD+ <=> 3-Oxotetradecanoyl-CoA + NADH (R04739, EC 1.1.1.211, 1.1.1.35). Catalysed by 3-hydroxyacyl-CoA dehydrogenase: HADH; enoyl-CoA hydratase / 3-hydroxyacyl-CoA dehydrogenase / 3,2-trans-enoyl-CoA isomerase: EHHADH; enoyl-CoA hydratase / long-chain 3-hydroxyacyl-CoA dehydrogenase: HADHA.
(8) 3-Oxotetradecanoyl-CoA <=> Lauroyl-CoA + Acetyl-CoA. Lauroyl-CoA + Acetyl-CoA <=> CoA + 3-Oxotetradecanoyl-CoA (R03858, EC 2.3.1.16). Catalysed by acetyl-CoA acyltransferase 2: ACAA2; acetyl-CoA acyltransferase: HADHB; acetyl-CoA acyltransferase 1: ACAA1.
(9) Lauroyl-CoA <=> 2-trans-Dodecenoyl-CoA. Lauroyl-CoA + FAD <=> 2-trans-Dodecenoyl-CoA + FADH2 (R03857, EC 1.3.3.6, 1.3.8.7, 1.3.8.8). Catalysed by acyl-CoA oxidase: ACOX3, ACOX1; acyl-CoA dehydrogenase: ACADM; long-chain-acyl-CoA dehydrogenase: ACADL.
(10) 2-trans-Dodecenoyl-CoA <=> (S)-3-Hydroxydodecanoyl-CoA. (S)-3-Hydroxydodecanoyl-CoA <=> 2-trans-Dodecenoyl-CoA + H2O (R04170, EC 4.2.1.17). Catalysed by enoyl-CoA hydratase: ECHS1; enoyl-CoA hydratase / 3-hydroxyacyl-CoA dehydrogenase / 3,2-trans-enoyl-CoA isomerase: EHHADH; enoyl-CoA hydratase / long-chain 3-hydroxyacyl-CoA dehydrogenase: HADHA.
(11) (S)-3-Hydroxydodecanoyl-CoA <=> 3-Oxododecanoyl-CoA. (S)-3-Hydroxydodecanoyl-CoA + NAD+ <=> 3-Oxododecanoyl-CoA + NADH + H+ (R04741, EC 1.1.1.211, 1.1.1.35). Catalysed by 3-hydroxyacyl-CoA dehydrogenase: HADH; enoyl-CoA hydratase / 3-hydroxyacyl-CoA dehydrogenase / 3,2-trans-enoyl-CoA isomerase: EHHADH; enoyl-CoA hydratase / long-chain 3-hydroxyacyl-CoA dehydrogenase: HADHA.
(12) 3-Oxododecanoyl-CoA <=> Decanoyl-CoA + Acetyl-CoA. Decanoyl-CoA + Acetyl-CoA <=> CoA + 3-Oxododecanoyl-CoA (R04742, EC 2.3.1.16). Catalysed by acetyl-CoA acyltransferase 2: ACAA2; acetyl-CoA acyltransferase: HADHB; acetyl-CoA acyltransferase 1: ACAA1.
(13) Decanoyl-CoA <=> trans-Dec-2-enoyl-CoA. Decanoyl-CoA + FAD <=> trans-Dec-2-enoyl-CoA + FADH2 (R04754, EC 1.3.3.6, 1.3.8.7, 1.3.8.8). Catalysed by acyl-CoA oxidase: ACOX3, ACOX1; acyl-CoA dehydrogenase: ACADM; long-chain-acyl-CoA dehydrogenase: ACADL.
(14) trans-Dec-2-enoyl-CoA <=> (S)-Hydroxydecanoyl-CoA. (S)-Hydroxydecanoyl-CoA <=> trans-Dec-2-enoyl-CoA + H2O (R04744, EC 4.2.1.17). Catalysed by enoyl-CoA hydratase: ECHS1; enoyl-CoA hydratase / 3-hydroxyacyl-CoA dehydrogenase / 3,2-trans-enoyl-CoA isomerase: EHHADH; enoyl-CoA hydratase / long-chain 3-hydroxyacyl-CoA dehydrogenase: HADHA.
(15) (S)-Hydroxydecanoyl-CoA <=> 3-Oxodecanoyl-CoA. (S)-Hydroxydecanoyl-CoA + NAD+ <=> 3-Oxodecanoyl-CoA + NADH + H+ (R04743, EC 1.1.1.211, 1.1.1.35). Catalysed by 3-hydroxyacyl-CoA dehydrogenase: HADH; enoyl-CoA hydratase / 3-hydroxyacyl-CoA dehydrogenase / 3,2-trans-enoyl-CoA isomerase: EHHADH; enoyl-CoA hydratase / long-chain 3-hydroxyacyl-CoA dehydrogenase: HADHA.
(16) 3-Oxodecanoyl-CoA <=> Octanoyl-CoA + Acetyl-CoA. Octanoyl-CoA + Acetyl-CoA <=> CoA + 3-Oxodecanoyl-CoA (R03778, EC 2.3.1.16). Catalysed by acetyl-CoA acyltransferase 2: ACAA2; acetyl-CoA acyltransferase: HADHB; acetyl-CoA acyltransferase 1: ACAA1.
(17) Octanoyl-CoA <=> trans-Oct-2-enoyl-CoA. Octanoyl-CoA + FAD <=> trans-Oct-2-enoyl-CoA + FADH2 (R03777, EC 1.3.3.6, 1.3.8.7, 1.3.8.8). Catalysed by acyl-CoA oxidase: ACOX3, ACOX1; acyl-CoA dehydrogenase: ACADM; long-chain-acyl-CoA dehydrogenase: ACADL.
(18) trans-Oct-2-enoyl-CoA <=> (S)-3-Hydroxyoctanoyl-CoA. (S)-3-Hydroxyoctanoyl-CoA <=> trans-Oct-2-enoyl-CoA + H2O (R04746, EC 4.2.1.17). Catalysed by enoyl-CoA hydratase: ECHS1; enoyl-CoA hydratase / 3-hydroxyacyl-CoA dehydrogenase / 3,2-trans-enoyl-CoA isomerase: EHHADH; enoyl-CoA hydratase / long-chain 3-hydroxyacyl-CoA dehydrogenase: HADHA.
(19) (S)-3-Hydroxyoctanoyl-CoA <=> 3-Oxooctanoyl-CoA. (S)-3-Hydroxyoctanoyl-CoA + NAD+ <=> 3-Oxooctanoyl-CoA + NADH + H+ (R04745, EC 1.1.1.211, 1.1.1.35). Catalysed by 3-hydroxyacyl-CoA dehydrogenase: HADH; enoyl-CoA hydratase / 3-hydroxyacyl-CoA dehydrogenase / 3,2-trans-enoyl-CoA isomerase: EHHADH; enoyl-CoA hydratase / long-chain 3-hydroxyacyl-CoA dehydrogenase: HADHA.
(20) 3-Oxooctanoyl-CoA <=> Hexanoyl-CoA + Acetyl-CoA. Hexanoyl-CoA + Acetyl-CoA <=> CoA + 3-Oxooctanoyl-CoA (R04747, EC 2.3.1.16). Catalysed by acetyl-CoA acyltransferase 2: ACAA2; acetyl-CoA acyltransferase: HADHB; acetyl-CoA acyltransferase 1: ACAA1.
(21) Hexanoyl-CoA <=> trans-Hex-2-enoyl-CoA. Hexanoyl-CoA + FAD <=> trans-Hex-2-enoyl-CoA + FADH2 (R04751, EC 1.3.3.6, 1.3.8.1, 1.3.8.5, 1.3.8.7, 1.3.8.8). Catalysed by acyl-CoA oxidase: ACOX3, ACOX1; butyryl-CoA dehydrogenase: ACADS (101934662); acyl-CoA dehydrogenase: ACADM; long-chain-acyl-CoA dehydrogenase: ACADL; short-chain 2-methylacyl-CoA dehydrogenase: ACADSB (101938408).
(22) trans-Hex-2-enoyl-CoA <=> (S)-Hydroxyhexanoyl-CoA. (S)-Hydroxyhexanoyl-CoA <=> trans-Hex-2-enoyl-CoA + H2O (R04749, EC 4.2.1.17). Catalysed by enoyl-CoA hydratase: ECHS1; enoyl-CoA hydratase / 3-hydroxyacyl-CoA dehydrogenase / 3,2-trans-enoyl-CoA isomerase: EHHADH; enoyl-CoA hydratase / long-chain 3-hydroxyacyl-CoA dehydrogenase: HADHA.
(23) (S)-Hydroxyhexanoyl-CoA <=> 3-Oxohexanoyl-CoA. (S)-Hydroxyhexanoyl-CoA + NAD+ <=> 3-Oxohexanoyl-CoA + NADH + H+ (R04748, EC 1.1.1.211, 1.1.1.35). Catalysed by 3-hydroxyacyl-CoA dehydrogenase: HADH; enoyl-CoA hydratase / 3-hydroxyacyl-CoA dehydrogenase / 3,2-trans-enoyl-CoA isomerase: EHHADH; enoyl-CoA hydratase / long-chain 3-hydroxyacyl-CoA dehydrogenase: HADHA.
(24) 3-Oxohexanoyl-CoA <=> Butanoyl-CoA + Acetyl-CoA. Acetyl-CoA + Butanoyl-CoA <=> CoA + 3-Oxohexanoyl-CoA (R01177, EC 2.3.1.16, 2.3.1.9). Catalysed by acetyl-CoA C-acetyltransferase: ACAT1 (101940997), ACAT2 (101943329); acetyl-CoA acyltransferase 2: ACAA2; acetyl-CoA acyltransferase: HADHB; acetyl-CoA acyltransferase 1: ACAA1.
(25) Butanoyl-CoA <=> Crotonoyl-CoA. Butanoyl-CoA + FAD <=> FADH2 + Crotonoyl-CoA (R01175, EC 1.3.3.6, 1.3.8.1, 1.3.8.7). Catalysed by acyl-CoA oxidase: ACOX3, ACOX1; butyryl-CoA dehydrogenase: ACADS; acyl-CoA dehydrogenase: ACADM; short-chain 2-methylacyl-CoA dehydrogenase: ACADSB.
(26) Crotonoyl-CoA <=> (S)-3-Hydroxybutanoyl-CoA. (S)-3-Hydroxybutanoyl-CoA <=> Crotonoyl-CoA + H2O (R03026, EC 4.2.1.17). Catalysed by enoyl-CoA hydratase: ECHS1; enoyl-CoA hydratase / 3-hydroxyacyl-CoA dehydrogenase / 3,2-trans-enoyl-CoA isomerase: EHHADH; enoyl-CoA hydratase / long-chain 3-hydroxyacyl-CoA dehydrogenase: HADHA.
(27) (S)-3-Hydroxybutanoyl-CoA <=> Acetoacetyl-CoA. (S)-3-Hydroxybutanoyl-CoA + NAD+ <=> Acetoacetyl-CoA + NADH + H+ (R01975, EC 1.1.1.35). Catalysed by 3-hydroxyacyl-CoA dehydrogenase: HADH; enoyl-CoA hydratase / 3-hydroxyacyl-CoA dehydrogenase / 3,2-trans-enoyl-CoA isomerase: EHHADH.
(28) Acetoacetyl-CoA <=> Acetyl-CoA. 2 Acetyl-CoA <=> CoA + Acetoacetyl-CoA (R00238, EC 2.3.1.16, 2.3.1.9). Catalysed by acetyl-CoA C-acetyltransferase: ACAT1, ACAT2; acetyl-CoA acyltransferase 2: ACAA2; acetyl-CoA acyltransferase: HADHB; acetyl-CoA acyltransferase 1: ACAA1.

## Reaction sequence 3
(1) Acyl-CoA + Acetyl-CoA => 3-Oxoacyl-CoA. Acyl-CoA + Acetyl-CoA <=> CoA + 3-Oxoacyl-CoA (R00391, EC 2.3.1.16). Catalysed by acetyl-CoA acyltransferase 2: ACAA2; acetyl-CoA acyltransferase: HADHB.
(2) 3-Oxoacyl-CoA => (3S)-3-Hydroxyacyl-CoA. (3S)-3-Hydroxyacyl-CoA + NAD+ <=> 3-Oxoacyl-CoA + NADH + H+ (R01778, EC 1.1.1.211, 1.1.1.35). Catalysed by 3-hydroxyacyl-CoA dehydrogenase: HADH; enoyl-CoA hydratase / long-chain 3-hydroxyacyl-CoA dehydrogenase: HADHA.
(3) (3S)-3-Hydroxyacyl-CoA => trans-2,3-Dehydroacyl-CoA. (3S)-3-Hydroxyacyl-CoA <=> trans-2,3-Dehydroacyl-CoA + H2O (R02685, EC 4.2.1.17). Catalysed by enoyl-CoA hydratase: ECHS1; enoyl-CoA hydratase / long-chain 3-hydroxyacyl-CoA dehydrogenase: HADHA.
(4) trans-2,3-Dehydroacyl-CoA => Acyl-CoA. Acyl-CoA + NADP+ <=> trans-2,3-Dehydroacyl-CoA + NADPH + H+ (R07162, EC 1.3.1.38). Catalysed by mitochondrial enoyl-[acyl-carrier protein] reductase / trans-2-enoyl-CoA reductase: MECR.
(5) From the substrate of step 1: Butanoyl-CoA + Acetyl-CoA <=> 3-Oxohexanoyl-CoA. Reaction R01177 (ACAT1, ACAT2, ACAA2, HADHB, ACAA1), as in step 24 of reaction sequence 2.
(6) 3-Oxohexanoyl-CoA <=> (S)-Hydroxyhexanoyl-CoA. Reaction R04748 (HADH, EHHADH, HADHA), as in step 23 of reaction sequence 2.
(7) (S)-Hydroxyhexanoyl-CoA <=> trans-Hex-2-enoyl-CoA. Reaction R04749 (ECHS1, EHHADH, HADHA), as in step 22 of reaction sequence 2.
(8) trans-Hex-2-enoyl-CoA <=> Hexanoyl-CoA. trans-Hex-2-enoyl-CoA + NADPH + H+ <=> Hexanoyl-CoA + NADP+ (R06985, EC 1.3.1.38). Catalysed by mitochondrial enoyl-[acyl-carrier protein] reductase / trans-2-enoyl-CoA reductase: MECR.
(9) Hexanoyl-CoA + Acetyl-CoA <=> 3-Oxooctanoyl-CoA. Reaction R04747 (ACAA2, HADHB, ACAA1), as in step 20 of reaction sequence 2.
(10) 3-Oxooctanoyl-CoA <=> (S)-3-Hydroxyoctanoyl-CoA. Reaction R04745 (HADH, EHHADH, HADHA), as in step 19 of reaction sequence 2.
(11) (S)-3-Hydroxyoctanoyl-CoA <=> trans-Oct-2-enoyl-CoA. Reaction R04746 (ECHS1, EHHADH, HADHA), as in step 18 of reaction sequence 2.
(12) trans-Oct-2-enoyl-CoA <=> Octanoyl-CoA. Octanoyl-CoA + NADP+ <=> trans-Oct-2-enoyl-CoA + NADPH + H+ (R03776, EC 1.3.1.38). Catalysed by mitochondrial enoyl-[acyl-carrier protein] reductase / trans-2-enoyl-CoA reductase: MECR.
(13) Octanoyl-CoA + Acetyl-CoA <=> 3-Oxodecanoyl-CoA. Reaction R03778 (ACAA2, HADHB, ACAA1), as in step 16 of reaction sequence 2.
(14) 3-Oxodecanoyl-CoA <=> (S)-Hydroxydecanoyl-CoA. Reaction R04743 (HADH, EHHADH, HADHA), as in step 15 of reaction sequence 2.
(15) (S)-Hydroxydecanoyl-CoA <=> trans-Dec-2-enoyl-CoA. Reaction R04744 (ECHS1, EHHADH, HADHA), as in step 14 of reaction sequence 2.
(16) trans-Dec-2-enoyl-CoA <=> Decanoyl-CoA. Decanoyl-CoA + NADP+ <=> trans-Dec-2-enoyl-CoA + NADPH + H+ (R04753, EC 1.3.1.38). Catalysed by mitochondrial enoyl-[acyl-carrier protein] reductase / trans-2-enoyl-CoA reductase: MECR.
(17) Decanoyl-CoA + Acetyl-CoA <=> 3-Oxododecanoyl-CoA. Reaction R04742 (ACAA2, HADHB, ACAA1), as in step 12 of reaction sequence 2.
(18) 3-Oxododecanoyl-CoA <=> (S)-3-Hydroxydodecanoyl-CoA. Reaction R04741 (HADH, EHHADH, HADHA), as in step 11 of reaction sequence 2.
(19) (S)-3-Hydroxydodecanoyl-CoA <=> 2-trans-Dodecenoyl-CoA. Reaction R04170 (ECHS1, EHHADH, HADHA), as in step 10 of reaction sequence 2.
(20) 2-trans-Dodecenoyl-CoA <=> Lauroyl-CoA. Lauroyl-CoA + NADP+ <=> 2-trans-Dodecenoyl-CoA + NADPH + H+ (R03856, EC 1.3.1.38). Catalysed by mitochondrial enoyl-[acyl-carrier protein] reductase / trans-2-enoyl-CoA reductase: MECR.
(21) Lauroyl-CoA + Acetyl-CoA <=> 3-Oxotetradecanoyl-CoA. Reaction R03858 (ACAA2, HADHB, ACAA1), as in step 8 of reaction sequence 2.
(22) 3-Oxotetradecanoyl-CoA <=> (S)-3-Hydroxytetradecanoyl-CoA. Reaction R04739 (HADH, EHHADH, HADHA), as in step 7 of reaction sequence 2.
(23) (S)-3-Hydroxytetradecanoyl-CoA <=> trans-Tetradec-2-enoyl-CoA. Reaction R04740 (ECHS1, EHHADH, HADHA), as in step 6 of reaction sequence 2.
(24) trans-Tetradec-2-enoyl-CoA <=> Tetradecanoyl-CoA. Tetradecanoyl-CoA + NADP+ <=> trans-Tetradec-2-enoyl-CoA + NADPH + H+ (R03989, EC 1.3.1.38). Catalysed by mitochondrial enoyl-[acyl-carrier protein] reductase / trans-2-enoyl-CoA reductase: MECR.
(25) Tetradecanoyl-CoA + Acetyl-CoA <=> 3-Oxopalmitoyl-CoA. Reaction R03991 (ACAA2, HADHB, ACAA1), as in step 4 of reaction sequence 2.
(26) 3-Oxopalmitoyl-CoA <=> (S)-3-Hydroxyhexadecanoyl-CoA. Reaction R04737 (HADH, EHHADH, HADHA), as in step 3 of reaction sequence 2.
(27) (S)-3-Hydroxyhexadecanoyl-CoA <=> trans-Hexadec-2-enoyl-CoA. Reaction R04738 (ECHS1, EHHADH, HADHA), as in step 2 of reaction sequence 2.
(28) trans-Hexadec-2-enoyl-CoA <=> Palmitoyl-CoA. Palmitoyl-CoA + NADP+ <=> trans-Hexadec-2-enoyl-CoA + NADPH + H+ (R01278, EC 1.3.1.38). Catalysed by mitochondrial enoyl-[acyl-carrier protein] reductase / trans-2-enoyl-CoA reductase: MECR.

## Reaction sequence 4
(1) Dolichyl phosphate <=> N-Acetyl-D-glucosaminyldiphosphodolichol. UDP-N-acetyl-alpha-D-glucosamine + Dolichyl phosphate <=> UMP + N-Acetyl-D-glucosaminyldiphosphodolichol (R05969, EC 2.7.8.15). Catalysed by UDP-N-acetylglucosamine--dolichyl-phosphate N-acetylglucosaminephosphotransferase: DPAGT1 (101950614).
(2) N-Acetyl-D-glucosaminyldiphosphodolichol <=> N,N'-Chitobiosyldiphosphodolichol. UDP-N-acetyl-D-glucosamine + N-Acetyl-D-glucosaminyldiphosphodolichol <=> UDP + N,N'-Chitobiosyldiphosphodolichol (R05970, EC 2.4.1.141). Catalysed by beta-1,4-N-acetylglucosaminyltransferase: 101934505; beta-1,4-N-acetylglucosaminyltransferase: ALG14 (101942502).
(3) N,N'-Chitobiosyldiphosphodolichol <=> (GlcNAc)2 (Man)1 (PP-Dol)1. GDP-D-mannose + N,N'-Chitobiosyldiphosphodolichol <=> GDP + G00003 (R05972, EC 2.4.1.142). Catalysed by beta-1,4-mannosyltransferase: ALG1 (101939553).
(4) (GlcNAc)2 (Man)1 (PP-Dol)1 <=> (GlcNAc)2 (Man)2 (PP-Dol)1. GDP-D-mannose + G00003 <=> GDP + G00004 (R05973, EC 2.4.1.132). Catalysed by alpha-1,3/alpha-1,6-mannosyltransferase: ALG2 (101942628).
(5) (GlcNAc)2 (Man)2 (PP-Dol)1 <=> (GlcNAc)2 (Man)3 (PP-Dol)1. GDP-D-mannose + G00004 <=> GDP + G00005 (R06238, EC 2.4.1.257). Catalysed by alpha-1,3/alpha-1,6-mannosyltransferase: ALG2.
(6) (GlcNAc)2 (Man)3 (PP-Dol)1 <=> (GlcNAc)2 (Man)4 (PP-Dol)1. G00005 + GDP-D-mannose <=> G10526 + GDP (R06127, EC 2.4.1.131). Catalysed by alpha-1,2-mannosyltransferase: ALG11 (101944769).
(7) (GlcNAc)2 (Man)4 (PP-Dol)1 <=> (GlcNAc)2 (Man)5 (PP-Dol)1. G10526 + GDP-D-mannose <=> G00006 + GDP (R06128, EC 2.4.1.131). Catalysed by alpha-1,2-mannosyltransferase: ALG11.
(8) (GlcNAc)2 (Man)5 (PP-Dol)1 <=> (GlcNAc)2 (Man)6 (PP-Dol)1. Dolichyl phosphate D-mannose + G00006 <=> Dolichyl phosphate + G10595 (R06258, EC 2.4.1.258). Catalysed by alpha-1,3-mannosyltransferase: ALG3 (101941423).
(9) (GlcNAc)2 (Man)6 (PP-Dol)1 <=> (GlcNAc)2 (Man)7 (PP-Dol)1. Dolichyl phosphate D-mannose + G10595 <=> Dolichyl phosphate + G10596 (R06259, EC 2.4.1.259). Catalysed by alpha-1,2-mannosyltransferase: ALG9 (101941833).
(10) (GlcNAc)2 (Man)7 (PP-Dol)1 <=> (GlcNAc)2 (Man)8 (PP-Dol)1. Dolichyl phosphate D-mannose + G10596 <=> Dolichyl phosphate + G10597 (R06260, EC 2.4.1.260). Catalysed by alpha-1,6-mannosyltransferase: ALG12 (101946366).
(11) (GlcNAc)2 (Man)8 (PP-Dol)1 <=> (GlcNAc)2 (Man)9 (PP-Dol)1. Dolichyl phosphate D-mannose + G10597 <=> Dolichyl phosphate + G00007 (R06261, EC 2.4.1.261). Catalysed by alpha-1,2-mannosyltransferase: ALG9.
(12) From the substrate of step 1: Dolichyl phosphate <=> Dolichyl beta-D-glucosyl phosphate. UDP-glucose + Dolichyl phosphate <=> UDP + Dolichyl beta-D-glucosyl phosphate (R01005, EC 2.4.1.117). Catalysed by dolichyl-phosphate beta-glucosyltransferase: ALG5 (101947359).
(13) Dolichyl beta-D-glucosyl phosphate + (GlcNAc)2 (Man)9 (PP-Dol)1 <=> (Glc)1 (GlcNAc)2 (Man)9 (PP-Dol)1. Dolichyl D-glucosyl phosphate + G00007 <=> Dolichyl phosphate + G10598 (R06262, EC 2.4.1.267). Catalysed by alpha-1,3-glucosyltransferase: ALG6 (101946897).
(14) (Glc)1 (GlcNAc)2 (Man)9 (PP-Dol)1 <=> (Glc)2 (GlcNAc)2 (Man)9 (PP-Dol)1. Dolichyl D-glucosyl phosphate + G10598 <=> Dolichyl phosphate + G10599 (R06263, EC 2.4.1.265). Catalysed by alpha-1,3-glucosyltransferase: ALG8 (101940096).
(15) (Glc)2 (GlcNAc)2 (Man)9 (PP-Dol)1 <=> (Glc)3 (GlcNAc)2 (Man)9 (PP-Dol)1. Dolichyl D-glucosyl phosphate + G10599 <=> Dolichyl phosphate + G00008 (R06264, EC 2.4.1.256). Catalysed by alpha-1,2-glucosyltransferase: ALG10 (101950653).

## Reaction sequence 5
(1) beta-D-Glucose 6-phosphate <=> D-Glucono-1,5-lactone 6-phosphate. beta-D-Glucose 6-phosphate + NADP+ <=> D-Glucono-1,5-lactone 6-phosphate + NADPH + H+ (R02736, EC 1.1.1.363, 1.1.1.49). Catalysed by glucose-6-phosphate 1-dehydrogenase: G6PD (101939850); hexose-6-phosphate dehydrogenase: H6PD (101951423). Alternatively: beta-D-Glucose 6-phosphate + NAD+ <=> D-Glucono-1,5-lactone 6-phosphate + NADH + H+ (R10907, EC 1.1.1.363). Catalysed by glucose-6-phosphate 1-dehydrogenase: G6PD.
(2) D-Glucono-1,5-lactone 6-phosphate <=> 6-Phospho-D-gluconate. D-Glucono-1,5-lactone 6-phosphate + H2O <=> 6-Phospho-D-gluconate (R02035, EC 3.1.1.31). Catalysed by 6-phosphogluconolactonase: PGLS (101949630); hexose-6-phosphate dehydrogenase: H6PD.
(3) 6-Phospho-D-gluconate <=> D-Ribulose 5-phosphate. 6-Phospho-D-gluconate + NADP+ <=> D-Ribulose 5-phosphate + CO2 + NADPH + H+ (R01528, EC 1.1.1.44). Catalysed by 6-phosphogluconate dehydrogenase: PGD (101952747). Alternatively: 6-Phospho-D-gluconate + NAD+ <=> D-Ribulose 5-phosphate + CO2 + NADH + H+ (R10221, EC 1.1.1.343). Catalysed by 6-phosphogluconate dehydrogenase: PGD.
(4) D-Ribulose 5-phosphate <=> D-Xylulose 5-phosphate (R01529, EC 5.1.3.1). Catalysed by ribulose-phosphate 3-epimerase: RPE (101944399).
(5) From the product of step 3: D-Ribulose 5-phosphate <=> D-Ribose 5-phosphate. D-Ribose 5-phosphate <=> D-Ribulose 5-phosphate (R01056, EC 5.3.1.6). Catalysed by ribose 5-phosphate isomerase A: RPIA (101948129).
(6) D-Ribose 5-phosphate + D-Xylulose 5-phosphate <=> Sedoheptulose 7-phosphate + D-Glyceraldehyde 3-phosphate. Sedoheptulose 7-phosphate + D-Glyceraldehyde 3-phosphate <=> D-Ribose 5-phosphate + D-Xylulose 5-phosphate (R01641, EC 2.2.1.1). Catalysed by transketolase: TKTL1 (101938134), TKT (101950976).
(7) Sedoheptulose 7-phosphate + D-Glyceraldehyde 3-phosphate <=> D-Erythrose 4-phosphate + D-Fructose 6-phosphate (R08575, EC 2.2.1.2). Catalysed by transaldolase: TALDO1 (101951049).
(8) D-Erythrose 4-phosphate + D-Xylulose 5-phosphate <=> D-Fructose 6-phosphate + D-Glyceraldehyde 3-phosphate. D-Fructose 6-phosphate + D-Glyceraldehyde 3-phosphate <=> D-Erythrose 4-phosphate + D-Xylulose 5-phosphate (R01067, EC 2.2.1.1). Catalysed by transketolase: TKTL1, TKT.

This pathway is Metabolic pathways - Chrysemys picta (western painted turtle).
KEGG pathway cpic01100
Class: Pathway map
